AGORA2 Streptococcus pneumoniae 2071247: Arginine and proline metabolism
Organism: Streptococcus pneumoniae 2071247
14 reactions and 10 genes.

1. 5-deoxyadenosine nuclosidase
   5-Deoxyadenosine + H2O -> 5-deoxyribose + Adenine  (cytosol)

2. Adenosylmethionine Decarboxylase, EC 4.1.1.50
   S-Adenosyl-L-methionine + H+ -> S-Adenosylmethioninamine + CO2  (cytosol)

3. Arginine deiminase, EC 3.5.3.6
   L-arginine + H2O -> L-citrulline + Ammonium  (cytosol)
   Genes: AMCSP15_RS13240

4. arginine decarboxylase, EC 4.1.1.19
   L-arginine + H+ -> agmatinium(2+) + CO2  (cytosol)
   Genes: AMCSP15_RS08650

5. Agmantine deiminase, EC 3.5.3.12
   agmatinium(2+) + H2O -> N-Carbamoylputrescine + Ammonium  (cytosol)
   Genes: AMCSP15_RS08680

6. Carbamate kinase, EC 2.7.2.2
   ATP + CO2 + Ammonium <-> ADP + Carbamoyl phosphate + 2 H+  (cytosol)
   Genes: AMCSP15_RS13250

7. L-Erythro-4-Hydroxyglutamate:2-Oxoglutarate Aminotransferase, EC 2.6.1.1
   2-Oxoglutarate + erythro-4-hydroxy-L-glutamate(1-) -> 4-hydroxy-2-oxoglutarate(2-) + L-glutamate  (cytosol)
   Genes: AMCSP15_RS06875

8. 2-dehydro-3-deoxy-phosphogluconate aldolase, EC 4.1.2.14
   4-hydroxy-2-oxoglutarate(2-) <-> glyoxylate + Pyruvate  (cytosol)
   Genes: AMCSP15_RS05030 and AMCSP15_RS05030

9. glutamate 5-kinase, EC 2.7.2.11
   ATP + L-glutamate -> ADP + L-Glutamate 5-phosphate  (cytosol)
   Genes: 914143.3.1148.peg

10. Glutamate-5-semialdehyde dehydrogenase, reversible, EC 1.2.1.41
   L-Glutamate 5-phosphate + H+ + NADPH <-> L-Glutamate 5-semialdehyde + NADP+ + phosphate  (cytosol)
   Genes: 914143.3.1149.peg

11. methylthioadenosine nucleosidase, EC 3.2.2.16
   5-Methylthioadenosine + H2O -> 5-Methylthio-D-ribose + Adenine  (cytosol)
   Genes: AMCSP15_RS09030 and AMCSP15_RS09030

12. ornithine transaminase, EC 2.6.1.13
   2-Oxoglutarate + Ornithine -> L-Glutamate 5-semialdehyde + L-glutamate  (cytosol)

13. L-ProlineNADP+ 5-oxidoreductase, EC 1.5.1.2
   NADP+ + L-proline <-> 1-Pyrroline-5-carboxylate + 2 H+ + NADPH  (cytosol)
   Genes: AMCSP15_RS08740

14. L-ProlineNAD+ 5-Oxidoreductase, EC 1.5.1.2, 1.5.99.8
   NAD+ + L-proline -> 1-Pyrroline-5-carboxylate + 2 H+ + NADH  (cytosol)
   Genes: AMCSP15_RS08740